L-valine biosynthesis in Coprococcus comes ATCC 27758
Subsystem of Generated by homology with MetaCyc database (JunGeng/Microbiota-D3), a genome-scale metabolic model of Coprococcus comes ATCC 27758. It holds 3 reactions and 4 genes.

1. valine transaminase;L-valine:2-oxoglutarate aminotransferase;branched chain amino acid transaminase (BRANCHED-CHAINAMINOTRANSFERVAL-RXN), EC 2.6.1.42
   2-oxoglutarate + L-valine <=> 3-methyl-2-oxobutanoate + L-glutamate  (system)
   Genes: NQ556_RS03365 [WP_008372820.1]

2. pyruvate:pyruvate acetaldehydetransferase (decarboxylating);alpha-acetolactate synthase;(S)-2-acetolactate synthase (ACETOLACTSYN-RXN), EC 2.2.1.6
   H+ + 2 pyruvate => (S)-2-acetolactate + CO2  (system)
   Genes: ilvN [WP_008369341.1] or ilvB [WP_008369614.1]

3. (R)-2,3-dihydroxy-3-methylbutanoate isomeroreductase;(2R)-2,3-dihydroxy-3-methylbutanoate:NADP+ oxidoreductase (isomerizing) (ACETOLACTREDUCTOISOM-RXN), EC 1.1.1.86
   (S)-2-acetolactate + NADPH + H+ => (2R)-2,3-dihydroxy-3-methylbutanoate + NADP+  (system)
   Genes: ilvC [WP_008369340.1]

Genes: NQ556_RS03365, ilvN, ilvB, ilvC